One subsystem of Serratia_liquefaciens_S38_bc38 (TheMEMOLab/SalmonMicrobialGenomeAtlas_SMGA), a genome-scale metabolic model of Serratia liquefaciens: 30 reactions and 22 genes.

1. 3-deoxy-D-manno-octulosonic-acid 8-phosphate synthease, reversible
   D-Arabinose 5-phosphate + Water + Phosphoenolpyruvate <=> 3-Deoxy-D-manno-octulosonate 8-phosphate + hydrogenphosphate  (cytosol)
   Genes: Serratia_liquefaciens_S38_bc38__testmultiplegenomes.RAST.CDS.901

2. 3-deoxy-manno-octulosonate-8-phosphatase, EC 3.1.3.45
   Water + 3-Deoxy-D-manno-octulosonate 8-phosphate => 3-Deoxy-D-manno-2-octulosonate + hydrogenphosphate  (cytosol)
   Genes: Serratia_liquefaciens_S38_bc38__testmultiplegenomes.RAST.CDS.3572

3. 3-deoxy-manno-octulosonate cytidylyltransferase, EC 2.7.7.38
   CTP + 3-Deoxy-D-manno-2-octulosonate => CMP-3-deoxy-D-manno-octulosonate + Diphosphate  (cytosol)
   Genes: Serratia_liquefaciens_S38_bc38__testmultiplegenomes.RAST.CDS.1278

4. 3-deoxy-D-manno-octulosonic acid transferase
   CMP-3-deoxy-D-manno-octulosonate + KDO-lipid IV(A) <=> CMP + proton + KDO(2)-lipid IV(A)  (cytosol)
   Genes: Serratia_liquefaciens_S38_bc38__testmultiplegenomes.RAST.CDS.3117

5. Endotoxin Synthesis (lauroyl transferase), EC 2.3.1.241
   Dodecanoyl-ACP (n-C12:0ACP) + KDO(2)-lipid IV(A) => acyl carrier protein + KDO(2)-lipid IV(A) with laurate  (cytosol)
   Genes: Serratia_liquefaciens_S38_bc38__testmultiplegenomes.RAST.CDS.1075

6. Endotoxin Synthesis (myristoyl transferase), EC 2.3.1.243
   KDO(2)-lipid IV(A) with laurate + Myristoyl-ACP (n-C14:0ACP) => acyl carrier protein + KDO(2)-lipid (A)  (cytosol)
   Genes: Serratia_liquefaciens_S38_bc38__testmultiplegenomes.RAST.CDS.82

7. heptosyltransferase I (LPS core synthesis), EC 2.4
   ADP-L-glycero-D-manno-heptose + KDO(2)-lipid (A) => ADP + proton + heptosyl-kdo2-lipidA  (cytosol)
   Genes: Serratia_liquefaciens_S38_bc38__testmultiplegenomes.RAST.CDS.3128

8. heptosyltransferase II (LPS core synthesis), EC 2
   ADP-L-glycero-D-manno-heptose + heptosyl-kdo2-lipidA => ADP + proton + heptosyl-heptosyl-kdo2-lipidA  (cytosol)
   Genes: Serratia_liquefaciens_S38_bc38__testmultiplegenomes.RAST.CDS.3125 or Serratia_liquefaciens_S38_bc38__testmultiplegenomes.RAST.CDS.3118 or Serratia_liquefaciens_S38_bc38__testmultiplegenomes.RAST.CDS.3129 or Serratia_liquefaciens_S38_bc38__testmultiplegenomes.RAST.CDS.3124

9. LPS heptose kinase I (LPS core synthesis)
   ATP + heptosyl-heptosyl-kdo2-lipidA => ADP + proton + phospho-heptosyl-heptosyl-kdo2-lipidA  (cytosol)

10. heptosyltransferase III (LPS core synthesis)
   ADP-L-glycero-D-manno-heptose + phospho-heptosyl-heptosyl-kdo2-lipidA => ADP + proton + heptosyl-phospho-heptosyl-heptosyl-kdo2-lipidA  (cytosol)
   Genes: Serratia_liquefaciens_S38_bc38__testmultiplegenomes.RAST.CDS.3121

11. LPS heptose kinase II (LPS core synthesis)
   ATP + heptosyl-phospho-heptosyl-heptosyl-kdo2-lipidA => ADP + proton + phospho-heptosyl-phospho-heptosyl-heptosyl-kdo2-lipidA  (cytosol)

12. 3-deoxy-D-manno-octulosonic acid transferase III (LPS core biosynthesis)
   CMP-3-deoxy-D-manno-octulosonate + phospho-heptosyl-phospho-heptosyl-heptosyl-kdo2-lipidA => CMP + proton + kdo-phospho-heptosyl-phospho-heptosyl-heptosyl-kdo2-lipidA  (cytosol)
   Genes: Serratia_liquefaciens_S38_bc38__testmultiplegenomes.RAST.CDS.3127

13. rhamnosyltransferase I (LPS core biosynthesis)
   dTDP-L-rhamnose + kdo-phospho-heptosyl-phospho-heptosyl-heptosyl-kdo2-lipidA => dTDP + proton + inner core oligosaccharide lipid A (E coli)  (cytosol)

14. glucosyltransferase I (LPS core synthesis)
   inner core oligosaccharide lipid A (E coli) + UDPglucose => glucosyl-inner core oligosaccharide lipid A + proton + UDP  (cytosol)

15. galactosyltransferase I (LPS core synthesis)
   glucosyl-inner core oligosaccharide lipid A + UDPglucose => galactosyl-glucosyl-inner core oligosaccharide lipid A + proton + UDP  (cytosol)

16. glucosyltransferase II (LPS core synthesis)
   galactosyl-glucosyl-inner core oligosaccharide lipid A + UDPglucose => glucosyl-galactosyl-glucosyl-inner core oligosaccharide lipid A + proton + UDP  (cytosol)

17. glucosyltransferase III (LPS core synthesis)
   glucosyl-galactosyl-glucosyl-inner core oligosaccharide lipid A + UDPglucose => glucosyl-glucosyl-galactosyl-glucosyl-inner core oligosaccharide lipid A + proton + UDP  (cytosol)

18. heptosyltransferase IV (LPS core synthesis), EC 2.4.1.56
   ADP-L-glycero-D-manno-heptose + glucosyl-glucosyl-galactosyl-glucosyl-inner core oligosaccharide lipid A => ADP + core oligosaccharide lipid A + proton  (cytosol)

19. 3-deoxy-D-manno-octulosonic acid transferase, EC 2.4.99.12
   CMP-3-deoxy-D-manno-octulosonate + 2,3,23-Tetrakis(beta-hydroxymyristoyl)-D-glucosaminyl-1,6-beta-D-glucosamine 1,4-bisphosphate => CMP + proton + KDO-lipid IV(A)  (cytosol)
   Genes: Serratia_liquefaciens_S38_bc38__testmultiplegenomes.RAST.CDS.3117

20. sedoheptulose 7-phosphate isomerase (reversible)
   Sedoheptulose 7-phosphate <=> D-Glycero-D-manno-heptose 7-phosphate  (cytosol)
   Genes: Serratia_liquefaciens_S38_bc38__testmultiplegenomes.RAST.CDS.2138

21. D-glycero-D-manno-heptose 7-phosphate kinase
   ATP + D-Glycero-D-manno-heptose 7-phosphate => ADP + D-Glycero-D-manno-heptose 1,7-bisphosphate + proton  (cytosol)
   Genes: Serratia_liquefaciens_S38_bc38__testmultiplegenomes.RAST.CDS.3704 or Serratia_liquefaciens_S38_bc38__testmultiplegenomes.RAST.CDS.3704

22. D-glycero-D-manno-heptose 1,7-bisphosphate phosphatase
   D-Glycero-D-manno-heptose 1,7-bisphosphate + Water => D-Glycero-D-manno-heptose 1-phosphate + hydrogenphosphate  (cytosol)
   Genes: Serratia_liquefaciens_S38_bc38__testmultiplegenomes.RAST.CDS.4106

23. D-glycero-D-manno-hepose 1-phosphate adenyltransferase, EC 2.7.7.70
   ATP + D-Glycero-D-manno-heptose 1-phosphate + proton => ADP-D-glycero-D-manno-heptose + Diphosphate  (cytosol)
   Genes: Serratia_liquefaciens_S38_bc38__testmultiplegenomes.RAST.CDS.3704 or Serratia_liquefaciens_S38_bc38__testmultiplegenomes.RAST.CDS.3704

24. ADP-D-glycero-D-manno-heptose epimerase, EC 5.1.3.20
   ADP-D-glycero-D-manno-heptose => ADP-L-glycero-D-manno-heptose  (cytosol)
   Genes: Serratia_liquefaciens_S38_bc38__testmultiplegenomes.RAST.CDS.3130

25. dTDP-4-dehydrorhamnose reductase, reversible
   dTDP-4-dehydro-6-deoxy-L-mannose(2-) + proton + Nicotinamide adenine dinucleotide phosphate - reduced <=> dTDP-L-rhamnose + Nicotinamide adenine dinucleotide phosphate  (cytosol)

26. UDP-3-O-acetylglucosamine deacetylase, EC 3.5.1.108
   Water + UDP-3-O-(3-hydroxytetradecanoyl)-N-acetylglucosamine => Acetate + UDP-3-O-(3-hydroxytetradecanoyl)-D-glucosamine  (cytosol)
   Genes: Serratia_liquefaciens_S38_bc38__testmultiplegenomes.RAST.CDS.2300

27. UDP-3-O-(3-hydroxymyristoyl)glucosamine acyltransferase, EC 2.3.1.191
   (R)-3-Hydroxytetradecanoyl-[acyl-carrier protein] + UDP-3-O-(3-hydroxytetradecanoyl)-D-glucosamine => acyl carrier protein + proton + UDP-2,3-bis(3-hydroxytetradecanoyl)glucosamine  (cytosol)
   Genes: Serratia_liquefaciens_S38_bc38__testmultiplegenomes.RAST.CDS.4078

28. Lipid A disaccaride synthase, EC 2.4.1.182
   2,3-Bis(3-hydroxytetradecanoyl)-beta-D-glucosaminyl 1-phosphate + UDP-2,3-bis(3-hydroxytetradecanoyl)glucosamine => proton + Lipid A Disaccharide + UDP  (cytosol)
   Genes: Serratia_liquefaciens_S38_bc38__testmultiplegenomes.RAST.CDS.4081

29. Tetraacyldisaccharide 4kinase, EC 2.7.1.130
   ATP + Lipid A Disaccharide => ADP + proton + 2,3,23-Tetrakis(beta-hydroxymyristoyl)-D-glucosaminyl-1,6-beta-D-glucosamine 1,4-bisphosphate  (cytosol)
   Genes: Serratia_liquefaciens_S38_bc38__testmultiplegenomes.RAST.CDS.1285

30. UDP-sugar hydrolase, EC 3.6.1.54
   Water + UDP-2,3-bis(3-hydroxytetradecanoyl)glucosamine => 2 proton + 2,3-Bis(3-hydroxytetradecanoyl)-beta-D-glucosaminyl 1-phosphate + UMP  (cytosol)
   Genes: Serratia_liquefaciens_S38_bc38__testmultiplegenomes.RAST.CDS.1914

Genes: Serratia_liquefaciens_S38_bc38__testmultiplegenomes.RAST.CDS.3130, Serratia_liquefaciens_S38_bc38__testmultiplegenomes.RAST.CDS.3117, Serratia_liquefaciens_S38_bc38__testmultiplegenomes.RAST.CDS.1075, Serratia_liquefaciens_S38_bc38__testmultiplegenomes.RAST.CDS.82, Serratia_liquefaciens_S38_bc38__testmultiplegenomes.RAST.CDS.3704, Serratia_liquefaciens_S38_bc38__testmultiplegenomes.RAST.CDS.4106, Serratia_liquefaciens_S38_bc38__testmultiplegenomes.RAST.CDS.3128, Serratia_liquefaciens_S38_bc38__testmultiplegenomes.RAST.CDS.3125, Serratia_liquefaciens_S38_bc38__testmultiplegenomes.RAST.CDS.3118, Serratia_liquefaciens_S38_bc38__testmultiplegenomes.RAST.CDS.3129, Serratia_liquefaciens_S38_bc38__testmultiplegenomes.RAST.CDS.3124, Serratia_liquefaciens_S38_bc38__testmultiplegenomes.RAST.CDS.3121, Serratia_liquefaciens_S38_bc38__testmultiplegenomes.RAST.CDS.1278, Serratia_liquefaciens_S38_bc38__testmultiplegenomes.RAST.CDS.3572, Serratia_liquefaciens_S38_bc38__testmultiplegenomes.RAST.CDS.901, Serratia_liquefaciens_S38_bc38__testmultiplegenomes.RAST.CDS.4081, Serratia_liquefaciens_S38_bc38__testmultiplegenomes.RAST.CDS.3127, Serratia_liquefaciens_S38_bc38__testmultiplegenomes.RAST.CDS.2138, Serratia_liquefaciens_S38_bc38__testmultiplegenomes.RAST.CDS.1285, Serratia_liquefaciens_S38_bc38__testmultiplegenomes.RAST.CDS.4078, Serratia_liquefaciens_S38_bc38__testmultiplegenomes.RAST.CDS.2300, Serratia_liquefaciens_S38_bc38__testmultiplegenomes.RAST.CDS.1914

Subsystem: Lipopolysaccharide biosynthesis